Klebsiella_variicola_Metacyc (JunGeng/Microbiota-D3): fucose degradation
Organism: Klebsiella variicola
4 reactions and 4 genes.

- alpha-L-fucopyranose <=> beta-L-fucopyranose in the system. L-fucose mutarotase (EC 5.1.3.29), encoded by WP_008806274.1.
- alpha-L-fucopyranose <=> L-fuculose in the system. L-fucose isomerase (EC 5.3.1.25), encoded by WP_040968837.1.
- ATP + L-fuculose => ADP + L-fuculose 1-phosphate + H+ in the system. L-fuculokinase (EC 2.7.1.51), encoded by WP_038421732.1.
- L-fuculose 1-phosphate => glycerone phosphate + (S)-lactaldehyde in the system. L-fuculose-phosphate aldolase;L-fuculose-1-phosphate aldolase (EC 4.1.2.17), encoded by WP_008806270.1.

Genes: WP_008806274.1, WP_038421732.1, WP_008806270.1, WP_040968837.1